KBase model GCF_000006865.1: Citrate cycle (TCA cycle)
Organism: Lactococcus lactis subsp. lactis Il1403
6 reactions and 3 genes.
The model file names no subsystems; reactions are grouped by the subsystem or pathway that their identifiers have in BiGG, VMH, KEGG or MetaCyc, so a group may be only a fragment of its pathway.

reaction | equation | compartment | EC | gene rule | PMID
rxn01387_c0: Isocitrate:NADP+ oxidoreductase (decarboxylating) | NADP + Isocitrate <-> NADPH + H+ + Oxalosuccinate | cytosol | 1.1.1.42 | L71075 | -
rxn00199_c0: oxalosuccinate carboxy-lyase (2-oxoglutarate-forming) | H+ + Oxalosuccinate -> CO2 + 2-Oxoglutarate | cytosol | 1.1.1.42, 4.1.1.- | L71075 | -
rxn01388_c0: isocitrate hydro-lyase (cis-aconitate-forming) | Isocitrate <-> H2O + cis-Aconitate | cytosol | 4.2.1.3 | L68478 | -
rxn00974_c0: citrate hydro-lyase (cis-aconitate-forming) | Citrate <-> H2O + cis-Aconitate | cytosol | 4.2.1.3, 4.2.1.4 | L68478 | -
rxn00256_c0: acetyl-CoA:oxaloacetate C-acetyltransferase (thioester-hydrolysing) | H2O + Acetyl-CoA + Oxaloacetate -> CoA + H+ + Citrate | cytosol | 2.3.3.1, 2.3.3.16, 2.3.3.3 | L67186 | -
rxn00285_c0: Succinate:CoA ligase (ADP-forming) | ATP + CoA + Succinate -> ADP + Phosphate + Succinyl-CoA | cytosol | 6.2.1.5 | - | -